Anaplerotic Reactions in Risungbinella massiliensis GD1
Subsystem of EMBL GEMs Risungbinella massiliensis GD1, a genome-scale metabolic model of Risungbinella massiliensis GD1. It holds 4 reactions and 4 genes.
The model file names no subsystems; reactions are grouped by the subsystem or pathway that their identifiers have in BiGG, VMH, KEGG or MetaCyc, so a group may be only a fragment of its pathway.

reaction | equation | compartment | EC | gene rule | PMID
ME1: Malic enzyme (NAD) | L-Malate + NAD+ -> CO2 + NADH + Pyruvate | cytosol | 1.1.1.39 | WP_044640886.1 or WP_082050528.1 | -
ME2: Malic enzyme (NADP) | L-Malate + NADP+ -> CO2 + NADPH + Pyruvate | cytosol | 1.1.1.40 | WP_044640886.1 or WP_082050528.1 | -
PPA: Inorganic diphosphatase | H2O + Diphosphate -> H+ + 2 Phosphate | cytosol | 3.6.1.1 | WP_044640270.1 | -
PPCK: Phosphoenolpyruvate carboxykinase | ATP + Oxaloacetate -> ADP + CO2 + Phosphoenolpyruvate | cytosol | 4.1.1.49 | WP_044642062.1 | -